# Nitrogen metabolism - Bacillus anthracis HYU01
KEGG pathway banh00910
Organism: Bacillus anthracis HYU01 (Prokaryotes > Bacteria > Bacilli > Bacillus)
Projected from a reference pathway through KEGG orthologs, so not all of it need apply to this organism.
Class: Metabolism > Energy metabolism

Assimilatory nitrate reduction, nitrate => ammonia (module M00531, partly present):
1) Nitrate <=> Nitrite. Nitrite + Acceptor + H2O <=> Nitrate + Reduced acceptor (R00798, EC 1.7.99.-). Catalysed by nitrate reductase / nitrite oxidoreductase, alpha subunit: narZ (HYU01_10630); nitrate reductase / nitrite oxidoreductase, beta subunit: narH (HYU01_10635); nitrate reductase gamma subunit: HYU01_10645.
2) Nitrite => Ammonia. Ammonia + 2 H2O + 6 Oxidized ferredoxin <=> Nitrite + 6 Reduced ferredoxin + 6 H+ (R00790, EC 1.7.7.1). Catalysed by ferredoxin-nitrite reductase: HYU01_07320. Alternatively: Ammonia + 3 NAD+ + 2 H2O <=> Nitrite + 3 NADH + 3 H+ (R00787, EC 1.7.1.4). Catalysed by nitrite reductase [NAD(P)H] small subunit: HYU01_10725. Alternatively: Ammonia + 3 NADP+ + 2 H2O <=> Nitrite + 3 NADPH + 3 H+ (R00789, EC 1.7.1.4). Catalysed by nitrite reductase [NAD(P)H] small subunit: HYU01_10725.

Further reactions:
* Nitrate => Nitrite. Nitrate + Hydroquinone <=> Nitrite + Quinone + H2O (R09497, EC 1.7.5.1). Catalysed by nitrate reductase / nitrite oxidoreductase, alpha subunit: narZ; nitrate reductase / nitrite oxidoreductase, beta subunit: narH; nitrate reductase gamma subunit: HYU01_10645.
* Ammonia => L-Glutamine. ATP + L-Glutamate + Ammonia <=> ADP + Orthophosphate + L-Glutamine (R00253, EC 6.3.1.2). Catalysed by glutamine synthetase: HYU01_18740.
* L-Glutamate <=> Ammonia. L-Glutamate + NAD+ + H2O <=> 2-Oxoglutarate + Ammonia + NADH + H+ (R00243, EC 1.4.1.2). Catalysed by glutamate dehydrogenase: HYU01_07660.
* L-Glutamate <=> Ammonia. L-Glutamate + NADP+ + H2O <=> 2-Oxoglutarate + Ammonia + NADPH + H+ (R00248, EC 1.4.1.13). Catalysed by glutamate synthase (NADPH) large chain: HYU01_02810.
* L-Glutamine => L-Glutamate. 2 L-Glutamate + NADP+ <=> L-Glutamine + 2-Oxoglutarate + NADPH + H+ (R00114, EC 1.4.1.13). Catalysed by glutamate synthase (NADPH) large chain: HYU01_02810.
* CO2 => HCO3-. HCO3- + H+ <=> CO2 + H2O (R10092, EC 4.2.1.1). Catalysed by carbonic anhydrase: HYU01_24580.
* Hydroxylamine => Ammonia. Ammonia + NAD+ + H2O <=> Hydroxylamine + NADH + H+ (R00143, EC 1.7.99.1). Catalysed by hydroxylamine reductase: HYU01_17130.
* 2-Nitropropane => Nitrite. Ethylnitronate + Oxygen + Reduced FMN <=> Acetaldehyde + Nitrite + FMN + H2O (R00025, EC 1.13.12.16). Catalysed by nitronate monooxygenase: HYU01_07035.
* Formamide => Ammonia + Formate. Formamide + H2O <=> Formate + Ammonia (R00524, EC 3.5.1.49). Catalysed by formamidase: amiF (HYU01_20295).

Other genes on the map:
* HYU01_10695: MFS transporter [K02575]
